A KEGG organism pathway
Organism: Campylobacter jejuni subsp. jejuni R14 (Prokaryotes > Bacteria > Campylobacterota > Campylobacter)
The steps and any description are KEGG's general ones. This genome's genes are matched to them by orthology.

[Reactions]
- dTDP-4-oxo-6-deoxy-D-glucose <=> dTDP-4-dehydro-beta-L-rhamnose (R06514, EC 5.1.3.13). Catalysed by dTDP-4-dehydrorhamnose 3,5-epimerase: H730_08175.
- D-Glucose 1-phosphate <=> D-Glucose 6-phosphate (R08639, EC 5.4.2.2). Catalysed by phosphomannomutase / phosphoglucomutase: H730_07990.
- 1D-myo-Inositol 3-phosphate => myo-Inositol. 1D-myo-Inositol 3-phosphate + H2O <=> myo-Inositol + Orthophosphate (R01187, EC 3.1.3.25). Catalysed by myo-inositol-1(or 4)-monophosphatase: H730_00665.

This pathway is Streptomycin biosynthesis - Campylobacter jejuni subsp. jejuni R14.
KEGG pathway cjer00521
Class: Metabolism > Biosynthesis of other secondary metabolites
